Porphyrin and chlorophyll metabolism in Streptococcus pneumoniae (strain P1031)
Subsystem of Path2Models BMID000000140475, a genome-scale metabolic model of Streptococcus pneumoniae (strain P1031). It holds 6 reactions and 5 genes.
The model assigns no subsystems; reactions are grouped by the KEGG pathway of their KEGG reaction, so a group may be only a fragment of its pathway. Arrows are two-way because the pipeline did not curate directions.

reaction | equation | compartment | EC | gene rule | PMID
MNXR48752_i: L-glutamate:tRNA(Glu) ligase (AMP-forming) | ATP + L-glutamate + tRNA(Glu) ⇌ diphosphate(3-) + AMP + L-glutamyl-tRNA(Glu) | intracellular | 6.1.1.17, 6.1.1.24 | SPP_2124 or MetaCyc_GHE7_2081_MONOMER | -
MNXR36170_i: R05225 | 4 H(+) + 4 ADP + adenosylcobyrate + 4 L-glutamate + 4 phosphate ⇌ adenosylcob(III)yrinate a,c-diamide + 4 H2O + 4 ATP + 4 L-glutamine zwitterion | intracellular | 6.3.5.10 | MetaCyc_GHE7_1578_MONOMER | -
MNXR5288_i: Uroporphyrinogen-III carboxy-lyase | 4 H(+) + uroporphyrinogen III(8-) ⇌ 4 CO(2) + coproporphyrinogen III(4-) | intracellular | 4.1.1.37 | - | -
MNXR1272_i: Coproporphyrinogen:oxygen oxidoreductase(decarboxylating) | 2 H(+) + dioxygen + coproporphyrinogen III(4-) ⇌ 2 CO(2) + 2 H2O + protoporphyrinogen(2-) | intracellular | 1.3.3.3 | SPP_1428 | -
MNXR1273_i: coproporphyrinogen-III:S-adenosyl-L-methionine oxidoreductase(decarboxylating) | 2 CO(2) + 2 5'-deoxyadenosine + protoporphyrinogen(2-) + 2 L-methionine zwitterion ⇌ 2 S-adenosyl-L-methionine + coproporphyrinogen III(4-) | intracellular | 1.3.99.22 | SPP_1428 or MetaCyc_GHE7_1401_MONOMER | -
MNXR55401_i: protoheme ferro-lyase (protoporphyrin-forming) | 2 H(+) + heme b ⇌ Fe(2+) + Protoporphyrin | intracellular | 4.99.1.1 | - | -

Genes: SPP_2124, MetaCyc_GHE7_2081_MONOMER, SPP_1428, MetaCyc_GHE7_1401_MONOMER, MetaCyc_GHE7_1578_MONOMER